L_lactis_NZ9000 (DriesClose/Validation-PaRMMoSaHN): 4-amino-2-methyl-5-diphosphomethylpyrimidine biosynthesis II
Organism: an organism or community that the file does not name
4 reactions and 2 genes.

- ATP + Pyridoxal → H+ + ADP + Pyridoxal phosphate in the cytosol. ATP:pyridoxal 5'-phosphotransferase (EC 2.7.1.35), encoded by KDHFCO_02410.
- ATP + Pyridoxol → H+ + ADP + Pyridoxine phosphate in the cytosol. ATP:pyridoxine 5'-phosphotransferase (EC 2.7.1.35), encoded by KDHFCO_02410.
- ATP + PM → H+ + ADP + Pyridoxamine phosphate in the cytosol. ATP:pyridoxal 5'-phosphotransferase (EC 2.7.1.35), encoded by KDHFCO_02410.
- H+ + ATP + 4-Amino-5-phosphomethyl-2-methylpyrimidine ⇌ ADP + 4-Amino-2-methyl-5-diphosphomethylpyrimidine in the cytosol. ATP:4-amino-2-methyl-5-phosphomethylpyrimidine phosphotransferase (EC 2.7.4.7), encoded by KDHFCO_06345.